One subsystem of Path2Models BMID000000141844, a genome-scale metabolic model of Thermovibrio ammonificans (strain DSM 15698 / JCM 12110 / HB-1): 16 reactions and 19 genes.
The model assigns no subsystems; reactions are grouped by the KEGG pathway of their KEGG reaction, so a group may be only a fragment of its pathway. Arrows are two-way because the pipeline did not curate directions.

- H2O + cis-aconitate(3-) ⇌ isocitrate(3-) in the intracellular. isocitrate hydro-lyase (cis-aconitate-forming) (EC 4.2.1.3), encoded by Theam_1024. KEGG R01900.
- H2O + cis-aconitate(3-) ⇌ citrate in the intracellular. citrate hydro-lyase (cis-aconitate-forming) (EC 4.2.1.3, 4.2.1.4), encoded by Theam_1024 or MetaCyc_GI3X_1047_MONOMER. KEGG R01325.
- H2O + acetyl-CoA(4-) + oxaloacetate ⇌ H(+) + CoA + citrate in the intracellular. acetyl-CoA:oxaloacetate C-acetyltransferase (thioester-hydrolysing) (EC 2.3.3.1, 2.3.3.3, 4.1.3.7), encoded by Theam_1021 or Theam_1022 or Theam_0197. KEGG R00351.
- H(+) + L-glutamine zwitterion + ADP + phosphate ⇌ NH4(+) + ATP + L-glutamate in the intracellular. L-Glutamate:ammonia ligase (ADP-forming) (EC 6.3.1.2), encoded by Theam_0629 or MetaCyc_GI3X_648_MONOMER. KEGG R00253.
- 2 H(+) + 2 reduced ferredoxin + 2-oxoglutarate + L-glutamine zwitterion ⇌ 2 oxidized ferredoxin + 2 L-glutamate in the intracellular. L-glutamate:ferredoxin oxidoreductase (transaminating) (EC 1.4.7.1), encoded by MetaCyc_GI3X_1379_MONOMER or MetaCyc_GI3X_340_MONOMER. KEGG R00021.
- glycine + (6S)-5,6,7,8-tetrahydrofolate + NAD(+) ⇌ NADH(2-) + CO(2) + NH4(+) + (6R)-5,10-methylenetetrahydrofolate in the intracellular. glycine synthase (EC 1.4.4.2, 1.8.1.4, 2.1.2.10), no gene assigned. KEGG R01221.
- formate + NAD(+) ⇌ NADH(2-) + CO(2) in the intracellular. Formate:NAD+ oxidoreductase (EC 1.2.1.2), encoded by Theam_1020. KEGG R00519.
- H(+) + NADH(2-) + oxaloacetate ⇌ NAD(+) + (S)-malate in the intracellular. (S)-malate:NAD+ oxidoreductase (EC 1.1.1.299, 1.1.1.37, 1.1.1.38), encoded by Theam_0602 or MetaCyc_GI3X_621_MONOMER. KEGG R00342.
- H(+) + NADH(2-) + glyoxylate ⇌ glycolate + NAD(+) in the intracellular. Glycolate:NAD+ oxidoreductase (EC 1.1.1.26, 1.1.1.29, 1.1.1.79), encoded by Theam_1088 or Theam_1405. KEGG R00717.
- hydrogen peroxide + glyoxylate ⇌ glycolate + dioxygen in the intracellular. Glycolate:oxygen 2-oxidoreductase (EC 1.1.3.-, 1.1.3.15), encoded by Theam_1088 or Theam_1405. KEGG R00475.
- H(+) + NADPH + glyoxylate ⇌ glycolate + NADP(+) in the intracellular. glycolate:NADP+ oxidoreductase (EC 1.1.1.26, 1.1.1.79), encoded by Theam_1088 or Theam_1405. KEGG R00465.
- AH2 + glyoxylate ⇌ glycolate + an oxidized electron acceptor in the intracellular. glycolate:acceptor 2-oxidoreductase (EC 1.1.99.14), encoded by Theam_1088 or Theam_1405. KEGG R00476.
- 2 H2O + dioxygen ⇌ 2 hydrogen peroxide in the intracellular. hydrogen-peroxide:hydrogen-peroxide oxidoreductase (EC 1.11.1.21, 1.11.1.6), encoded by MetaCyc_GI3X_192_MONOMER. KEGG R00009.
- (6R)-5,10-methylenetetrahydrofolate + H2O + glycine ⇌ L-serine + (6S)-5,6,7,8-tetrahydrofolate in the intracellular. 5,10-Methylenetetrahydrofolate:glycine hydroxymethyltransferase (EC 2.1.2.1), encoded by Theam_1219 or MetaCyc_GI3X_1250_MONOMER. KEGG R00945.
- L-serine + glyoxylate ⇌ glycine + 3-hydroxypyruvate in the intracellular. L-Serine:glyoxylate aminotransferase (EC 2.6.1.45), encoded by Theam_1219. KEGG R00588.
- H2O + 10-formyltetrahydrofolate(2-) ⇌ H(+) + formate + (6S)-5,6,7,8-tetrahydrofolate in the intracellular. 10-Formyltetrahydrofolate amidohydrolase (EC 3.5.1.10), encoded by Theam_0826 or MetaCyc_GI3X_849_MONOMER. KEGG R00944.

Genes: Theam_1024, MetaCyc_GI3X_1047_MONOMER, Theam_0602, MetaCyc_GI3X_621_MONOMER, Theam_0629, MetaCyc_GI3X_648_MONOMER, Theam_1219, MetaCyc_GI3X_1250_MONOMER, Theam_0826, MetaCyc_GI3X_849_MONOMER, Theam_1088, Theam_1405, Theam_1020, Theam_1021, Theam_1022, Theam_0197, MetaCyc_GI3X_1379_MONOMER, MetaCyc_GI3X_340_MONOMER, MetaCyc_GI3X_192_MONOMER

Subsystem: Glyoxylate and dicarboxylate metabolism